Pseudomonas_SEED_model (Devlin-Moyer/macaw): Isoquinoline alkaloid biosynthesis
Organism: Pseudomonas putida KT2440
4 reactions and 2 genes.
The model file names no subsystems; reactions are grouped by the subsystem or pathway that their identifiers have in BiGG, VMH, KEGG or MetaCyc, so a group may be only a fragment of its pathway.

reaction | equation | compartment | EC | gene rule | PMID
rxn03208_c0: S-adenosyl-L-methionine:(S)-coclaurine-N-methyltransferase | S-Adenosyl-L-methionine + (S)-Coclaurine ⇌ S-Adenosyl-homocysteine + H+ + (S)-N-Methylcoclaurine | cytosol_0 | 2.1.1.115, 2.1.1.140 | PP_2545 | -
rxn02642_c0: (S)-Tetrahydrocolumbamine:oxigen oxidoreductase | 2 O2 + H+ + Isocorypalmine ⇌ 2 H2O2 + Columbamine | cytosol_0 | 1.3.3.8 | PP_2095 | -
rxn13952_c0: tetrahydropalmatine:oxygen oxidoreductase | 2 O2 + H+ + Tetrahydropalmatine ⇌ 2 H2O2 + Palmatine | cytosol_0 | 1.3.3.8 | PP_2095 | -
rxn02067_c0: (S)-Tetrahydroberberine:oxigen oxidoreductase | 2 O2 + H+ + (S)-Canadine ⇌ 2 H2O2 + Berberine | cytosol_0 | 1.3.3.8 | PP_2095 | -

Genes: PP_2545, PP_2095